THF biosynthesis in an organism or community that the file does not name
Subsystem of Model Exported from COBRA Toolbox (emilpaulitz/PCM), a genome-scale metabolic model of an organism or community that the file does not name. It holds 6 reactions and 8 genes.

reaction | equation | compartment | EC | gene rule | PMID
Tr_THF | 5,6,7,8-Tetrahydrofolate [cytosol] + THF biosynthesis ex-/import constraint [chloroplast] ⇌ 5,6,7,8-Tetrahydrofolate [chloroplast] | several | - | - | -
Folylpolyglutamate synthase, second glutamate | Adenosine 5-triphosphate + Glutamate + 2 H+, proton + 5,6,7,8-Tetrahydrofolate ⇌ Adenosine 5-diphosphate + Orthophosphate + THF-L-glutamate; Tetrahydropteroyldiglutamate; | chloroplast | 6.3.2.17 | - | -
Folylpolyglutamate synthase, third glutamate | Adenosine 5-triphosphate + Glutamate + THF-L-glutamate; Tetrahydropteroyldiglutamate; ⇌ Adenosine 5-diphosphate + Orthophosphate + Tetrahydropteroyltri-L-glutamate | chloroplast | 6.3.2.17 | - | -
chorismate:L-glutamine aminotransferase; 2.6.1.85 | Glutamine + H+, proton + Chorismate → Glutamate + 4-Amino-4-deoxychorismate | chloroplast | 2.6.1.85 | ATYo_0_2G27870 | -
4-amino-4-deoxychorismate pyruvate-lyase; 4.1.3.38 | 4-Amino-4-deoxychorismate → Pyruvate + H+, proton + 4-Aminobenzoate; p-ABA | chloroplast | 4.1.3.38 | (At1g24807 and ATYo_0_2G28560 and At3g55870 and At5g57890) or (At1g24909 and ATYo_0_2G28560 and At3g55870 and At5g57890) or (At1g25220 and ATYo_0_2G28560 and At3g55870 and At5g57890) or (At1g24807 and ATYo_0_2G28560 and At5g05730 and At5g57890) or (At1g24909 and ATYo_0_2G28560 and At5g05730 and At5g57890) or (At1g25220 and ATYo_0_2G28560 and At5g05730 and At5g57890) | -
p-ABA transporter, precursor for THF production | 4-Aminobenzoate; p-ABA [chloroplast] → 4-Aminobenzoate; p-ABA [cytosol] + THF biosynthesis ex-/import constraint [chloroplast] | several | - | - | -